AGORA2 Salmonella enterica subsp enterica serovar Agona str 71 E 05: Pyrimidine catabolism
Organism: Salmonella enterica subsp enterica serovar Agona str 71 E 05
16 reactions and 21 genes.

reaction | equation | compartment | EC | gene rule | PMID
2DOHMC5DPT: ATP:2-deoxy-5-hydroxymethylcytidine-5-diphosphate phosphotransferase | 2-Deoxy-5-hydroxymethylcytidine-5-diphosphate + ATP ⇌ 2-Deoxy-5-hydroxymethylcytidine-5-triphosphate + ADP | cytosol | - | WP_000963846.1 | -
CSND: Cytosine Deaminase | cytosine + H2O + H+ → Ammonium + uracil | cytosol | 3.5.4.1 | WP_001180680.1 or SA71_RS08830 | -
PYNP2r: Pyrimidine-Nucleoside Phosphorylase (Uracil) | phosphate + Uridine ⇌ alpha-D-Ribose 1-phosphate + uracil | cytosol | 2.4.2.2, 2.4.2.3 | WP_001182428.1 or WP_000045169.1 or SA71_RS19290 | -
DCTPAH: dCTP aminohydrolase (dUMP-forming) | dCTP + 2 H2O → dUMP + Ammonium + Diphosphate | cytosol | - | SA71_RS17505 or WP_000553527.1 | -
NTD1: 5-Nucleotidase (dUMP) | dUMP + H2O → Deoxyuridine + phosphate | cytosol | 3.1.3.5, 3.1.3.89 | (SA71_RS18460 or SA71_RS20585 or SA71_RS04240) or SA71_RS01450 | -
DHPM1: Dihydropyrimidinase (5, 6-Dihydrouracil) | 5,6-dihydrouracil + H2O → N-carbamoyl-beta-alaninate + H+ | cytosol | 3.5.2.2 | SA71_RS14090 | -
DHPM2: Dihydropyrimidinase (Dihydrothymine) | 5,6-dihydrothymine + H2O → 3-Ureidoisobutyrate + H+ | cytosol | 3.5.2.2 | SA71_RS14090 | -
DUTPDP: DUTP Diphosphatase | dUTP + H2O → dUMP + H+ + Diphosphate | cytosol | 3.6.1.-, 3.6.1.23, 3.6.1.9 | (WP_000976078.1 or SA71_RS07555) or (WP_001747665.1 or WP_001281933.1 or SA71_RS09455) | -
MCSNAH1r: 5-Methylcytosine aminohydrolase | 5-Methylcytosine + H2O + H+ → Ammonium + Thymine | cytosol | 3.5.4.1 | WP_001180680.1 or SA71_RS08830 | -
TMDPP: Thymidine Phosphorylase | phosphate + Thymidine ⇌ 2-Deoxy-D-ribose 1-phosphate + Thymine | cytosol | 2.4.2.2, 2.4.2.4 | WP_000477840.1 or SA71_RS20255 | -
NTD2: 5-Nucleotidase (UMP) | H2O + UMP → phosphate + Uridine | cytosol | 3.1.3.5 | SA71_RS04240 or SA71_RS18460 or SA71_RS20585 | -
NTD3: 5-Nucleotidase (dCMP) | dCMP + H2O → Deoxycytidine + phosphate | cytosol | 3.1.3.5, 3.1.3.89 | SA71_RS04240 or SA71_RS20585 or SA71_RS18460 | -
DCYTD: Deoxycytidine Deaminase | Deoxycytidine + H2O + H+ → Deoxyuridine + Ammonium | cytosol | 3.5.4.5 | (SA71_RS17505 or WP_000553527.1) or SA71_RS04475 | -
NTD4: 5-Nucleotidase (CMP) | CMP + H2O → Cytidine + phosphate | cytosol | 3.1.3.5, 3.1.3.91 | SA71_RS20585 or SA71_RS18460 or SA71_RS04240 | -
CYTD: Cytidine Deaminase | Cytidine + H2O + H+ → Ammonium + Uridine | cytosol | 3.5.4.5 | (SA71_RS17505 or WP_000553527.1) or SA71_RS04475 | -
NTD5: 5-Nucleotidase (dTMP) | dTMP + H2O → phosphate + Thymidine | cytosol | 3.1.3.35, 3.1.3.5, 3.1.3.89 | SA71_RS04240 or SA71_RS20585 or SA71_RS18460 | -

Genes: WP_000963846.1, WP_001180680.1, SA71_RS08830, SA71_RS17505, WP_000553527.1, SA71_RS04475, SA71_RS14090, WP_000976078.1, SA71_RS07555, WP_001747665.1, WP_001281933.1, SA71_RS09455, SA71_RS18460, SA71_RS20585, SA71_RS04240, SA71_RS01450, WP_001182428.1, WP_000045169.1, SA71_RS19290, WP_000477840.1, SA71_RS20255